One subsystem of YL58 (AGStecher/OMM12-Resource), a genome-scale metabolic model of Blautia producta: 5 reactions and 3 genes.

- D-glucose-6-phosphate <=> D-fructose-6-phosphate in the cytosol. D-glucose-6-phosphate aldose-ketose-isomerase (EC 5.3.1.9), encoded by QQQ91495_1.
- beta-D-Glucose 6-phosphate <=> D-fructose-6-phosphate in the cytosol. beta-D-Glucose 6-phosphate ketol-isomerase (EC 5.3.1.9), encoded by QQQ91495_1.
- D-mannose-6-phosphate <=> D-Mannose1-phosphate in the cytosol. D-Mannose 6-phosphate 1,6-phosphomutase (EC 5.4.2.8, 2.7.5.7), encoded by QQQ94244_1 or QQQ95633_1.
- D-glucose-6-phosphate <=> beta-D-Glucose 6-phosphate in the cytosol. alpha-D-Glucose 6-phosphate ketol-isomerase (EC 5.3.1.9), encoded by QQQ91495_1.
- 6-O-phosphonato-alpha-D-glucopyranose <=> 6-O-phosphonato-beta-D-fructofuranose in the cytosol. alpha-D-Glucose 6-phosphate ketol-isomerase (EC 5.3.1.9), encoded by QQQ91495_1.

Genes: QQQ91495_1, QQQ94244_1, QQQ95633_1

Subsystem: GDP-mannose biosynthesis